One subsystem of AGORA2 Sutterella wadsworthensis HGA0223, a genome-scale metabolic model of Sutterella wadsworthensis HGA0223, version 2.01: 8 reactions and 24 genes.

1. Alanine Racemase, EC 5.1.1.1
   L-alanine <-> D-alanine  (cytosol)
   Genes: 1203554.3.511.peg

2. D-alanine--D-alanine ligase (EC 6.3.2.4)
   2 D-alanine + ATP -> ADP + D-Alanyl-D-alanine + H+ + phosphate  (cytosol)

3. N-Acetyl-L-Aspartate Amidohydrolase, EC 3.5.1.15
   N-acetyl-L-aspartate(2-) + H2O -> Acetate + L-aspartate  (cytosol)
   Genes: pncA or HMPREF1476_RS04890

4. Argininosuccinate Synthase, EC 6.3.4.5
   L-aspartate + ATP + L-citrulline -> AMP + N(omega)-(L-Arginino)succinate + H+ + Diphosphate  (cytosol)
   Genes: 1203554.3.1769_23.peg

5. Argininosuccinate Lyase, EC 4.3.2.1
   N(omega)-(L-Arginino)succinate <-> L-arginine + Fumarate  (cytosol)
   Genes: 1203554.3.1455_26.peg or 1203554.3.1456_26.peg or 1203554.3.1645_26.peg or 1203554.3.1646_26.peg or 1203554.3.1708_25.peg or 1203554.3.1949_26.peg or 1203554.3.195_26.peg or 1203554.3.2134_25.peg or 1203554.3.837_26_1.peg or 1203554.3.866_26.peg

6. L-aspartase, EC 4.3.1.1
   L-aspartate -> Fumarate + Ammonium  (cytosol)
   Genes: WP_016474972.1 or HMPREF1476_RS04830 or HMPREF1476_RS09005

7. Aspartate Transaminase, EC 2.6.1.1
   2-Oxoglutarate + L-aspartate <-> L-glutamate + Oxaloacetate  (cytosol)
   Genes: 1203554.3.1444.peg or 1203554.3.890.peg

8. L-Asparagine Amidohydrolase / Cyanoamino Acid Metabolism / Nitrogen Metabolism Ec:3.5.1.1 Ec:3.5.1.38
   L-asparagine + H2O -> L-aspartate + Ammonium  (cytosol)
   Genes: 1203554.3.101_15.peg or 1203554.3.1231_15.peg or 1203554.3.1772_15.peg or 1203554.3.2084_15.peg or 1203554.3.940_15.peg

Subsystem: Alanine and aspartate metabolism